Fatty acid metabolism in an organism or community that the file does not name
Subsystem of model_synecho (BioSystemsUM/biomeneco), a genome-scale metabolic model of an organism or community that the file does not name. It holds 34 reactions and 13 genes.

- Malonyl-[acyl-carrier protein] + Butyryl-[acp] + H+ => CO2 + 3-Oxohexanoyl-[acp] + Acyl-carrier protein in the cytoplasmic. Butyryl-[acp] + Malonyl-[acyl-carrier protein] => 3-Oxohexanoyl-[acp] + CO2 + Acyl-carrier protein (EC 2.3.1.86, 2.3.1.85, 2.3.1.41, 2.3.1.179), encoded by WP_010871941.1 or WP_010872715.1.
- Malonyl-[acyl-carrier protein] + Acetyl-CoA + H+ => CoA + CO2 + Acetoacetyl-[acp] in the cytoplasmic. Acetyl-CoA + Malonyl-[acyl-carrier protein] => Acetoacetyl-[acp] + CoA + CO2 (EC 2.3.1.180), encoded by WP_010872643.1.
- (3R)-3-Hydroxyoctanoyl-[acyl-carrier protein] => trans-Oct-2-enoyl-[acp] + H2O in the cytoplasmic. (3R)-3-Hydroxyoctanoyl-[acyl-carrier protein] => trans-Oct-2-enoyl-[acp] + H2O (EC 4.2.1.59, 2.3.1.86, 2.3.1.85), encoded by WP_010872534.1.
- Dodecanoyl-[acyl-carrier protein] + NAD+ => trans-Dodec-2-enoyl-[acp] + NADH + H+ in the cytoplasmic. Dodecanoyl-[acyl-carrier protein] + NAD+ => trans-Dodec-2-enoyl-[acp] + NADH + H+ (EC 1.3.1.9), encoded by WP_014407072.1.
- Hexanoyl-[acp] + Malonyl-[acyl-carrier protein] + H+ => 3-Oxooctanoyl-[acp] + CO2 + Acyl-carrier protein in the cytoplasmic. Hexanoyl-[acp] + Malonyl-[acyl-carrier protein] => 3-Oxooctanoyl-[acp] + CO2 + Acyl-carrier protein (EC 2.3.1.86, 2.3.1.85, 2.3.1.41, 2.3.1.179), encoded by WP_010872715.1 or WP_010871941.1.
- Butanoyl-CoA + Acetyl-CoA <=> 3-Oxohexanoyl-CoA + CoA in the cytoplasmic. Acetyl-CoA + Butanoyl-CoA <=> CoA + 3-Oxohexanoyl-CoA (EC 2.3.1.9, 2.3.1.16), encoded by WP_223211359.1.
- Malonyl-[acyl-carrier protein] + Tetradecanoyl-[acp] + H+ => CO2 + 3-Oxohexadecanoyl-[acp] + Acyl-carrier protein in the cytoplasmic. Tetradecanoyl-[acp] + Malonyl-[acyl-carrier protein] => 3-Oxohexadecanoyl-[acp] + CO2 + Acyl-carrier protein (EC 2.3.1.86, 2.3.1.85, 2.3.1.41, 2.3.1.179), encoded by WP_010871941.1 or WP_010872715.1.
- Malonyl-[acyl-carrier protein] + Decanoyl-[acp] + H+ => 3-Oxododecanoyl-[acp] + CO2 + Acyl-carrier protein in the cytoplasmic. Decanoyl-[acp] + Malonyl-[acyl-carrier protein] => 3-Oxododecanoyl-[acp] + CO2 + Acyl-carrier protein (EC 2.3.1.86, 2.3.1.85, 2.3.1.41, 2.3.1.179), encoded by WP_010872715.1 or WP_010871941.1.
- (3R)-3-Hydroxypalmitoyl-[acyl-carrier protein] + NADP+ => NADPH + 3-Oxohexadecanoyl-[acp] + H+ in the cytoplasmic. (3R)-3-Hydroxypalmitoyl-[acyl-carrier protein] + NADP+ => 3-Oxohexadecanoyl-[acp] + NADPH + H+ (EC 1.1.1.100, 2.3.1.86, 2.3.1.85), encoded by WP_173327395.1 or WP_010872244.1 or WP_011153625.1 or WP_010872512.1 or WP_010873330.1.
- (R)-3-Hydroxyhexanoyl-[acp] => H2O + trans-Hex-2-enoyl-[acp] in the cytoplasmic. (R)-3-Hydroxyhexanoyl-[acp] => trans-Hex-2-enoyl-[acp] + H2O (EC 4.2.1.59, 2.3.1.86, 2.3.1.85), encoded by WP_010872534.1.
- (R)-3-Hydroxydodecanoyl-[acp] => trans-Dodec-2-enoyl-[acp] + H2O in the cytoplasmic. (R)-3-Hydroxydodecanoyl-[acp] => trans-Dodec-2-enoyl-[acp] + H2O (EC 4.2.1.59, 2.3.1.86, 2.3.1.85), encoded by WP_010872534.1.
- 2 Acetyl-CoA <=> Acetoacetyl-CoA + CoA in the cytoplasmic. 2 Acetyl-CoA <=> CoA + Acetoacetyl-CoA (EC 2.3.1.9, 2.3.1.16), encoded by WP_223211359.1.
- (3R)-3-Hydroxytetradecanoyl-[acyl-carrier protein] => trans-Tetradec-2-enoyl-[acp] + H2O in the cytoplasmic. (3R)-3-Hydroxytetradecanoyl-[acyl-carrier protein] => trans-Tetradec-2-enoyl-[acp] + H2O (EC 4.2.1.59, 2.3.1.86, 2.3.1.85), encoded by WP_010872534.1.
- (3R)-3-Hydroxydecanoyl-[acyl-carrier protein] => trans-Dec-2-enoyl-[acp] + H2O in the cytoplasmic. (3R)-3-Hydroxydecanoyl-[acyl-carrier protein] => trans-Dec-2-enoyl-[acp] + H2O (EC 4.2.1.59, 2.3.1.86, 2.3.1.85), encoded by WP_010872534.1.
- Malonyl-[acyl-carrier protein] + Octanoyl-[acp] + H+ => 3-Oxodecanoyl-[acp] + CO2 + Acyl-carrier protein in the cytoplasmic. Octanoyl-[acp] + Malonyl-[acyl-carrier protein] => 3-Oxodecanoyl-[acp] + CO2 + Acyl-carrier protein (EC 2.3.1.86, 2.3.1.85, 2.3.1.41, 2.3.1.179), encoded by WP_010871941.1 or WP_010872715.1.
- (3R)-3-Hydroxypalmitoyl-[acyl-carrier protein] => trans-Hexadec-2-enoyl-[acp] + H2O in the cytoplasmic. (3R)-3-Hydroxypalmitoyl-[acyl-carrier protein] => trans-Hexadec-2-enoyl-[acp] + H2O (EC 4.2.1.59, 2.3.1.86, 2.3.1.85), encoded by WP_010872534.1.
- NADP+ + (3R)-3-Hydroxybutanoyl-[acyl-carrier protein] => NADPH + Acetoacetyl-[acp] + H+ in the cytoplasmic. (3R)-3-Hydroxybutanoyl-[acyl-carrier protein] + NADP+ => Acetoacetyl-[acp] + NADPH + H+ (EC 1.1.1.100, 2.3.1.86, 2.3.1.85), encoded by WP_173327395.1 or WP_010872512.1 or WP_010873330.1 or WP_011153625.1 or WP_010872244.1.
- ATP + HCO3- + Acetyl-CoA => ADP + Orthophosphate + Malonyl-CoA + H+ in the cytoplasmic. ATP + Acetyl-CoA + HCO3- => ADP + Orthophosphate + Malonyl-CoA (EC 6.4.1.2), encoded by WP_010873525.1.
- NADP+ + (3R)-3-Hydroxytetradecanoyl-[acyl-carrier protein] => NADPH + 3-Oxotetradecanoyl-[acp] + H+ in the cytoplasmic. (3R)-3-Hydroxytetradecanoyl-[acyl-carrier protein] + NADP+ => 3-Oxotetradecanoyl-[acp] + NADPH + H+ (EC 1.1.1.100, 2.3.1.86, 2.3.1.85), encoded by WP_173327395.1 or WP_010872512.1 or WP_010872244.1 or WP_010873330.1 or WP_011153625.1.
- NADP+ + (R)-3-Hydroxydodecanoyl-[acp] => NADPH + 3-Oxododecanoyl-[acp] + H+ in the cytoplasmic. (R)-3-Hydroxydodecanoyl-[acp] + NADP+ => 3-Oxododecanoyl-[acp] + NADPH + H+ (EC 1.1.1.100, 2.3.1.86, 2.3.1.85), encoded by WP_011153625.1 or WP_010872244.1 or WP_010873330.1 or WP_173327395.1 or WP_010872512.1.
- NADP+ + (3R)-3-Hydroxyoctanoyl-[acyl-carrier protein] => 3-Oxooctanoyl-[acp] + NADPH + H+ in the cytoplasmic. (3R)-3-Hydroxyoctanoyl-[acyl-carrier protein] + NADP+ => 3-Oxooctanoyl-[acp] + NADPH + H+ (EC 1.17.7.4), encoded by WP_010873388.1.
- NADP+ + (R)-3-Hydroxyhexanoyl-[acp] => NADPH + 3-Oxohexanoyl-[acp] + H+ in the cytoplasmic. (R)-3-Hydroxyhexanoyl-[acp] + NADP+ => 3-Oxohexanoyl-[acp] + NADPH + H+ (EC 1.1.1.100, 2.3.1.86, 2.3.1.85), encoded by WP_010872244.1 or WP_011153625.1 or WP_010873330.1 or WP_173327395.1 or WP_010872512.1.
- NADP+ + Decanoyl-[acp] => NADPH + trans-Dec-2-enoyl-[acp] + H+ in the cytoplasmic. Decanoyl-[acp] + NADP+ => trans-Dec-2-enoyl-[acp] + NADPH + H+ (EC 1.3.1.9), encoded by WP_014407072.1.
- Malonyl-[acyl-carrier protein] + Hexadecanoyl-[acp] + H+ => CO2 + 3-Oxostearoyl-[acp] + Acyl-carrier protein in the cytoplasmic. Hexadecanoyl-[acp] + Malonyl-[acyl-carrier protein] => 3-Oxostearoyl-[acp] + Acyl-carrier protein + CO2 (EC 2.3.1.41, 2.3.1.199, 2.3.1.179), encoded by WP_010872715.1 or WP_010871941.1.
- NADPH + 3-Oxostearoyl-[acp] + H+ => NADP+ + (R)-3-Hydroxyoctadecanoyl-[acp] in the cytoplasmic. 3-Oxostearoyl-[acp] + NADPH + H+ => (R)-3-Hydroxyoctadecanoyl-[acp] + NADP+ (EC 1.1.1.100), encoded by WP_010872244.1 or WP_010873330.1 or WP_173327395.1 or WP_011153625.1 or WP_010872512.1.
- NAD+ + Butyryl-[acp] => But-2-enoyl-[acyl-carrier protein] + NADH + H+ in the cytoplasmic. Butyryl-[acp] + NAD+ => But-2-enoyl-[acyl-carrier protein] + NADH + H+ (EC 1.3.1.9), encoded by WP_014407072.1.
- (3R)-3-Hydroxybutanoyl-[acyl-carrier protein] => But-2-enoyl-[acyl-carrier protein] + H2O in the cytoplasmic. (3R)-3-Hydroxybutanoyl-[acyl-carrier protein] => But-2-enoyl-[acyl-carrier protein] + H2O (EC 4.2.1.59, 2.3.1.86, 2.3.1.85), encoded by WP_010872534.1.
- Malonyl-[acyl-carrier protein] + Acetyl-[acyl-carrier protein] + H+ => CO2 + Acetoacetyl-[acp] + Acyl-carrier protein in the cytoplasmic. Acetyl-[acyl-carrier protein] + Malonyl-[acyl-carrier protein] => Acetoacetyl-[acp] + CO2 + Acyl-carrier protein (EC 2.3.1.86, 2.3.1.85, 2.3.1.41, 2.3.1.179), encoded by WP_010872715.1 or WP_010871941.1.
- Hexadecanoyl-[acp] + NAD+ => trans-Hexadec-2-enoyl-[acp] + NADH + H+ in the cytoplasmic. Hexadecanoyl-[acp] + NAD+ => trans-Hexadec-2-enoyl-[acp] + NADH + H+ (EC 1.3.1.9), encoded by WP_014407072.1.
- Malonyl-[acyl-carrier protein] + Dodecanoyl-[acyl-carrier protein] + H+ => 3-Oxotetradecanoyl-[acp] + CO2 + Acyl-carrier protein in the cytoplasmic. Dodecanoyl-[acyl-carrier protein] + Malonyl-[acyl-carrier protein] => 3-Oxotetradecanoyl-[acp] + CO2 + Acyl-carrier protein (EC 2.3.1.86, 2.3.1.85, 2.3.1.41, 2.3.1.179), encoded by WP_010871941.1 or WP_010872715.1.
- Hexanoyl-[acp] + NAD+ => NADH + trans-Hex-2-enoyl-[acp] + H+ in the cytoplasmic. Hexanoyl-[acp] + NAD+ => trans-Hex-2-enoyl-[acp] + NADH + H+ (EC 1.3.1.9), encoded by WP_014407072.1.
- NADP+ + (3R)-3-Hydroxydecanoyl-[acyl-carrier protein] => NADPH + 3-Oxodecanoyl-[acp] + H+ in the cytoplasmic. (3R)-3-Hydroxydecanoyl-[acyl-carrier protein] + NADP+ => 3-Oxodecanoyl-[acp] + NADPH (EC 1.1.1.100, 2.3.1.86, 2.3.1.85), encoded by WP_010872512.1 or WP_010873330.1 or WP_010872244.1 or WP_173327395.1 or WP_011153625.1.
- Tetradecanoyl-[acp] + NAD+ => trans-Tetradec-2-enoyl-[acp] + NADH + H+ in the cytoplasmic. Tetradecanoyl-[acp] + NAD+ => trans-Tetradec-2-enoyl-[acp] + NADH + H+ (EC 1.3.1.9), encoded by WP_014407072.1.
- (2E)-Octadecenoyl-[acp] + NADH + H+ => Octadecanoyl-[acyl-carrier protein] + NAD+ in the cytoplasmic. (2E)-Octadecenoyl-[acp] + NADH + H+ => Octadecanoyl-[acyl-carrier protein] + NAD+ (EC 1.3.1.9), encoded by WP_014407072.1.

Genes: WP_010871941.1, WP_010872715.1, WP_010872643.1, WP_010872534.1, WP_014407072.1, WP_010872244.1, WP_010873330.1, WP_173327395.1, WP_011153625.1, WP_010872512.1, WP_223211359.1, WP_010873525.1, WP_010873388.1